Aromatic Compound degradation in an organism or community that the file does not name
Subsystem of bin.1.orig (franciscozorrilla/metaGEM), a genome-scale metabolic model of an organism or community that the file does not name. It holds 3 reactions and 1 gene.
The model file names no subsystems; reactions are grouped by the subsystem or pathway that their identifiers have in BiGG, VMH, KEGG or MetaCyc, so a group may be only a fragment of its pathway.

reaction | equation | compartment | EC | gene rule | PMID
4-hydroxybenzoate--coenzyme A ligase | 4-Hydroxybenzoate + ATP + CoA -> AMP + Diphosphate + 4 hydroxybenoyl CoA | cytosol | 6.2.1.27 | - | -
4-hydroxybenzoylCoA reducatse | 6 H+ + 4 hydroxybenoyl CoA + Ferredoxin (reduced form 4:2) -> H2O + Benzoyl-CoA + Ferredoxin (oxidized form 4:2) | cytosol | - | NODE_311_length_8685_cov_2_861993 | -
Benzoylsuccinyl-CoA thiolase | CoA + 4 H+ + O-Succinylbenzoyl-CoA <-> Succinyl-CoA + Benzoyl-CoA | cytosol | - | - | -